Transport reactions in Homo sapiens (part 8 of 22)
Subsystem of blankName (saracardoso/Metabolic_Models), a genome-scale metabolic model of Homo sapiens. It holds 4034 reactions and 586 genes.

1095. MAR05118
   valine [cytosol] + H+ [inner mitochondria] -> H+ [mitochondria] + valine [mitochondria]
   MetaNetX MNXR105190 Closed in the default model.

1096. Valine Reversible Mitochondrial Transport
   valine [cytosol] -> valine [mitochondria]
   Evidence: PMID 11004451
   MetaNetX MNXR105190 Closed in the default model.

1097. MAR09598
   chloride [extracellular] + 2 Na+ [extracellular] + valine [extracellular] -> chloride [cytosol] + 2 Na+ [cytosol] + valine [cytosol]
   Genes: SLC6A9 or SLC6A14 Closed in the default model.

1098. Valine Transport by B0At3
   chloride [extracellular] + Na+ [extracellular] + valine [extracellular] -> chloride [cytosol] + Na+ [cytosol] + valine [cytosol]
   Genes: CLTRN and SLC6A18 Closed in the default model.

1099. MAR08917
   lysine [extracellular] + Na+ [extracellular] -> lysine [cytosol] + Na+ [cytosol]
   Genes: SLC22A5 or SLC6A14
   MetaNetX MNXR101268 Closed in the default model.

1100. MAR09596
   chloride [extracellular] + lysine [extracellular] + 2 Na+ [extracellular] -> chloride [cytosol] + lysine [cytosol] + 2 Na+ [cytosol]
   Genes: SLC6A9 or SLC6A14 Closed in the default model.

1101. MAR05115
   phenylalanine [cytosol] + H+ [inner mitochondria] -> H+ [mitochondria] + phenylalanine [mitochondria]
   MetaNetX MNXR102635

1102. MAR05116
   phenylalanine [mitochondria] + H+ [inner mitochondria] -> H+ [mitochondria] + phenylalanine [cytosol]
   MetaNetX MNXR105473 Closed in the default model.

1103. Transport of L-Kynurenine
   phenylalanine [cytosol] + kynurenine [extracellular] -> kynurenine [cytosol] + phenylalanine [extracellular]
   Genes: SLC7A8 Closed in the default model.

1104. MAR06325
   histidine [cytosol] + H+ [inner mitochondria] -> H+ [mitochondria] + histidine [mitochondria]
   Genes: SLC25A2
   MetaNetX MNXR100645 Closed in the default model.

1105. MAR06326
   histidine [mitochondria] + H+ [inner mitochondria] -> H+ [mitochondria] + histidine [cytosol]
   Genes: SLC25A2
   Evidence: PMID 14598172, 8132483
   MetaNetX MNXR100647 Closed in the default model.

1106. MAR06384
   H+ [cytosol] + histidine [extracellular] + Na+ [extracellular] -> H+ [extracellular] + histidine [cytosol] + Na+ [cytosol]
   Genes: SLC38A5 or SLC38A2 or SLC6A14
   Evidence: PMID 12845534
   MetaNetX MNXR100646 Closed in the default model.

1107. MAR09593
   chloride [extracellular] + histidine [extracellular] + 2 Na+ [extracellular] -> chloride [cytosol] + histidine [cytosol] + 2 Na+ [cytosol]
   Genes: SLC6A9 or SLC6A14 Closed in the default model.

1108. MAR04982
   sarcosine [cytosol] <-> sarcosine [extracellular]
   Evidence: PMID 11004451, 4684694, 5096515, 7388024
   MetaNetX MNXR104273

1109. MAR08731
   sarcosine [cytosol] -> sarcosine [mitochondria]
   MetaNetX MNXR104273 Closed in the default model.

1110. MAR03850
   sarcosine [cytosol] <-> sarcosine [peroxisome]

1111. MAR09616
   chloride [extracellular] + glycine [extracellular] + Na+ [extracellular] -> chloride [cytosol] + glycine [cytosol] + Na+ [cytosol]
   Genes: SLC6A5 or SLC6A9 Closed in the default model.

1112. MAR05101
   glutamine [cytosol] + H+ [inner mitochondria] -> glutamine [mitochondria] + H+ [mitochondria]
   Evidence: PMID 11004451, 2015813
   MetaNetX MNXR100259 Closed in the default model.

1113. MAR05102
   glutamine [mitochondria] + H+ [inner mitochondria] -> glutamine [cytosol] + H+ [mitochondria]
   MetaNetX MNXR100259 Closed in the default model.

1114. L-Glutamine Transport via Electroneutral Transporter
   glutamine [cytosol] -> glutamine [mitochondria]
   MetaNetX MNXR100259

1115. MAR06380
   glutamine [extracellular] + H+ [cytosol] + Na+ [extracellular] -> glutamine [cytosol] + H+ [extracellular] + Na+ [cytosol]
   Genes: SLC38A5 or SLC38A1 or SLC38A2 or SLC38A4 or SLC6A14
   Evidence: PMID 12845534
   MetaNetX MNXR100261 Closed in the default model.

1116. Transport of L-Glutamine by Atb0 Transporter
   chloride [extracellular] + glutamine [extracellular] + 2 Na+ [extracellular] -> chloride [cytosol] + glutamine [cytosol] + 2 Na+ [cytosol]
   Genes: SLC6A14
   Evidence: PMID 18195088
   MetaNetX MNXR100248 Closed in the default model.

1117. Glutamine Transport by B0At3
   chloride [extracellular] + glutamine [extracellular] + Na+ [extracellular] -> chloride [cytosol] + glutamine [cytosol] + Na+ [cytosol]
   Genes: CLTRN and SLC6A18 Closed in the default model.

1118. Diffusion of Putriscine into the Endothelial Cells
   putrescine [extracellular] <-> putrescine [cytosol]
   Evidence: PMID 9505881, 11564949
   MetaNetX MNXR103339

1119. MAR04959
   putrescine [cytosol] -> putrescine [mitochondria]
   Evidence: PMID 1526979
   MetaNetX MNXR103339 Closed in the default model.

1120. Transport of Hydroxy-Proline
   alanine [extracellular] + Na+ [extracellular] + trans-4-hydroxy-L-proline [cytosol] -> alanine [cytosol] + Na+ [cytosol] + trans-4-hydroxy-L-proline [extracellular]
   Genes: SLC1A4
   Evidence: PMID 14502423, 17475673
   MetaNetX MNXR95021 Closed in the default model.

1121. Transport of L-Oh-Proline by the Apical Imino Amino Acid Transporters in Kidney And Intestine
   chloride [extracellular] + 2 Na+ [extracellular] + trans-4-hydroxy-L-proline [extracellular] -> chloride [cytosol] + 2 Na+ [cytosol] + trans-4-hydroxy-L-proline [cytosol]
   Genes: CLTRN and SLC6A20
   Evidence: PMID 19657969, 15632147, 18195088, 18400692, 19184091
   MetaNetX MNXR95046

1122. Transport of Trans-4-Hydroxy-L-Proline
   trans-4-hydroxy-L-proline [extracellular] <-> trans-4-hydroxy-L-proline [mitochondria]
   MetaNetX MNXR95022

1123. Alanine Transport by B0At3
   alanine [extracellular] + chloride [extracellular] + Na+ [extracellular] -> alanine [cytosol] + chloride [cytosol] + Na+ [cytosol]
   Genes: CLTRN and SLC6A18 Closed in the default model.

1124. MAR09601
   beta-alanine [extracellular] + chloride [extracellular] + 2 Na+ [extracellular] -> beta-alanine [cytosol] + chloride [cytosol] + 2 Na+ [cytosol]
   Genes: SLC6A6 or SLC6A9 or SLC6A14 Closed in the default model.

1125. MAR07736
   ATP [cytosol] + 3 beta-alanine [cytosol] + H2O [cytosol] -> ADP [cytosol] + 3 beta-alanine [extracellular] + H+ [cytosol] + Pi [cytosol]
   Genes: SLC32A1
   MetaNetX MNXR96211

1126. MAR04952
   beta-alanine [extracellular] -> beta-alanine [cytosol]
   Evidence: PMID 10721894, 11787643, 12269802, 12504794, 16955229, 17401668, 18599538, 3132542, 487087, 551321, 6418146, 7731061, 8010975, 8382624, 8654117, 8899554, 911815, 917262
   MetaNetX MNXR95682 Closed in the default model.

1127. MAR04953
   beta-alanine [cytosol] <-> beta-alanine [mitochondria]
   Evidence: PMID 10721894, 11787643, 12269802, 12504794, 16955229, 17401668, 18599538, 3132542, 487087, 551321, 6418146, 7731061, 8010975, 8382624, 8654117, 8899554, 911815, 917262
   MetaNetX MNXR95682

1128. B-Alanine Secretion via Secretory Vesicle (ATP Driven), EC 2.3.1.65
   ATP [cytosol] + beta-alanine [cytosol] + H2O [cytosol] -> ADP [cytosol] + beta-alanine [extracellular] + H+ [cytosol] + Pi [cytosol]
   Genes: SLC32A1
   Evidence: PMID 12750892, 15383652
   MetaNetX MNXR96211 Closed in the default model.

1129. MAR09602
   beta-alanine [extracellular] + 2 chloride [extracellular] + 3 Na+ [extracellular] -> beta-alanine [cytosol] + 2 chloride [cytosol] + 3 Na+ [cytosol]
   Genes: SLC6A12 Closed in the default model.

1130. Transport of Beta Alanine by Pat1 in Renal And Intestinal Cells
   beta-alanine [extracellular] + H+ [extracellular] -> beta-alanine [cytosol] + H+ [cytosol]
   Genes: SLC36A1
   Evidence: PMID 17123464, 18400692, 11390972, 15345686, 18195088
   Rhea 29461, 29459; MetaNetX MNXR96212 Closed in the default model.

1131. MAR09603
   betaine [extracellular] + 2 chloride [extracellular] + 3 Na+ [extracellular] -> betaine [cytosol] + 2 chloride [cytosol] + 3 Na+ [cytosol]
   Genes: SLC6A12 Closed in the default model.

1132. MAR09604
   4-aminobutyrate [extracellular] + 2 chloride [extracellular] + 3 Na+ [extracellular] -> 4-aminobutyrate [cytosol] + 2 chloride [cytosol] + 3 Na+ [cytosol]
   Genes: SLC6A12 Closed in the default model.

1133. MAR07738
   3 4-aminobutyrate [cytosol] + ATP [cytosol] + H2O [cytosol] -> 3 4-aminobutyrate [extracellular] + ADP [cytosol] + H+ [cytosol] + Pi [cytosol]
   Genes: SLC32A1
   MetaNetX MNXR99916

1134. MAR04691
   4-aminobutyrate [extracellular] + 2 Na+ [extracellular] -> 4-aminobutyrate [cytosol] + 2 Na+ [cytosol]
   Genes: SLC6A13 or SLC6A12 or SLC6A11 or SLC6A1 Closed in the default model.

1135. MAR04692
   4-aminobutyrate [cytosol] <-> 4-aminobutyrate [mitochondria]
   MetaNetX MNXR94993

1136. GABA Secretion via Secretory Vesicle (ATP Driven)
   4-aminobutyrate [cytosol] + ATP [cytosol] + H2O [cytosol] -> 4-aminobutyrate [extracellular] + ADP [cytosol] + H+ [cytosol] + Pi [cytosol]
   Genes: SLC32A1
   Evidence: PMID 12750892, 15383652
   MetaNetX MNXR99916 Closed in the default model.

1137. MAR08354
   4-aminobutyrate [extracellular] + H+ [extracellular] -> 4-aminobutyrate [cytosol] + H+ [cytosol]
   Genes: SLC36A1
   MetaNetX MNXR94994 Closed in the default model.

1138. MAR09613
   4-aminobutyrate [extracellular] + chloride [extracellular] + 2 Na+ [extracellular] -> 4-aminobutyrate [cytosol] + chloride [cytosol] + 2 Na+ [cytosol]
   Genes: SLC6A13 or SLC6A11 or SLC6A1 Closed in the default model.

1139. GABA Transport by Bgt
   4-aminobutyrate [extracellular] + chloride [extracellular] + Na+ [extracellular] -> 4-aminobutyrate [cytosol] + chloride [cytosol] + Na+ [cytosol]
   Genes: SLC6A12 Closed in the default model.

1140. MAR09620
   chloride [extracellular] + choline [extracellular] + Na+ [extracellular] -> chloride [cytosol] + choline [cytosol] + Na+ [cytosol]
   Genes: SLC5A7 Closed in the default model.

1141. MAR04954
   choline [cytosol] <-> choline [extracellular]
   Genes: SLC44A1 or SLC22A2 or SLC44A2 or SLC44A5 or SLC44A3 or SLC22A1 or SLC22A5 or SLC44A4
   Evidence: PMID 16636297, 18632827, 8707261
   Rhea 32754, 32751; MetaNetX MNXR96693

1142. MAR07734
   choline [extracellular] + Na+ [extracellular] -> choline [cytosol] + Na+ [cytosol]
   Genes: SLC5A7
   MetaNetX MNXR96707 Closed in the default model.

1143. MAR08657
   choline [cytosol] -> choline [mitochondria]
   Rhea 32754, 32751; MetaNetX MNXR96694 Closed in the default model.

1144. MAR08361
   choline [cytosol] -> choline [nucleus]
   Rhea 32754, 32751; MetaNetX MNXR96693 Closed in the default model.

1145. MAR08524
   choline [cytosol] -> choline [Golgi apparatus]
   Rhea 32754, 32751; MetaNetX MNXR96693 Closed in the default model.

1146. MAR08526
   choline [cytosol] -> choline [endoplasmic reticulum]
   Rhea 32754, 32751; MetaNetX MNXR96693 Closed in the default model.

1147. Chloride Transport via Hydroxide Antiport (2:1), EC 2.7.3.2
   2 chloride [extracellular] + H2O [cytosol] -> 2 chloride [cytosol] + H2O [extracellular]
   Genes: SLC26A6
   Evidence: PMID 12759755
   MetaNetX MNXR96768

1148. Neurotransmitter:Sodium Symporter (Nss) Tcdb:2.A.22.3.3, EC 2.3.1.86
   chloride [extracellular] + Na+ [extracellular] + taurine [extracellular] -> chloride [cytosol] + Na+ [cytosol] + taurine [cytosol]
   Genes: SLC6A6
   Evidence: PMID 12719981 Closed in the default model.

1149. MAR04986
   taurine [cytosol] -> taurine [peroxisome]
   Genes: SLC6A6
   MetaNetX MNXR104733 Closed in the default model.

1150. MAR05452
   Na+ [cytosol] + taurine [cytosol] -> Na+ [peroxisome] + taurine [peroxisome]
   Genes: SLC6A6
   MetaNetX MNXR104735 Closed in the default model.

1151. Secretion of Taurine
   taurine [cytosol] -> taurine [extracellular]
   Evidence: PMID 14992263
   MetaNetX MNXR104733

1152. MAR05451
   2 Na+ [extracellular] + taurine [extracellular] -> 2 Na+ [cytosol] + taurine [cytosol]
   Genes: SLC6A6 Closed in the default model.

1153. Transport of Taurine by Pat1
   H+ [extracellular] + taurine [extracellular] -> H+ [cytosol] + taurine [cytosol]
   Genes: SLC36A1
   Evidence: PMID 19074966, 18195088, 18400692, 15345686, 17123464, 11416204
   MetaNetX MNXR104731 Closed in the default model.

1154. Transport of Guanidinoacetic Acid
   chloride [extracellular] + 2 Na+ [extracellular] + guanidinoacetate [extracellular] -> chloride [cytosol] + guanidinoacetate [cytosol] + 2 Na+ [cytosol] Closed in the default model.

1155. Transport of Guanidinoacetic Acid
   guanidinoacetate [extracellular] <-> guanidinoacetate [cytosol]

1156. Transport of 3-Ureidopropionate
   chloride [extracellular] + 2 Na+ [extracellular] + 3-ureidopropionate [extracellular] -> 3-ureidopropionate [cytosol] + chloride [cytosol] + 2 Na+ [cytosol] Closed in the default model.

1157. Transport of 3-Ureidopropionate
   H+ [extracellular] + 3-ureidopropionate [extracellular] <-> 3-ureidopropionate [cytosol] + H+ [cytosol]

1158. Carnitine Transport by Atb0
   chloride [extracellular] + L-carnitine [extracellular] + 2 Na+ [extracellular] -> chloride [cytosol] + L-carnitine [cytosol] + 2 Na+ [cytosol]
   Genes: SLC6A14 Closed in the default model.

1159. MAR08676
   L-carnitine [cytosol] -> L-carnitine [extracellular]
   Genes: SLC22A4 or SLC22A5
   MetaNetX MNXR96910 Closed in the default model.

1160. MAR08677
   L-carnitine [extracellular] + Na+ [extracellular] -> L-carnitine [cytosol] + Na+ [cytosol]
   Genes: SLC22A16 or SLC22A15 or SLC22A5
   MetaNetX MNXR96433 Closed in the default model.

1161. MAR00158
   butyryl-CoA [mitochondria] + L-carnitine [cytosol] <-> butyryl-CoA [cytosol] + L-carnitine [mitochondria]
   Genes: ELOVL5 or AGPAT4 or PNPLA3 or TAFAZZIN or LPCAT3 or LPGAT1 or MBOAT7 or ESCO1 or MBOAT2 or EGFR or OXSM or AGPAT3 or SLC33A1 or ELOVL6 or ESCO2 or LPCAT4 or HYAL3 or ELOVL2
   Evidence: PMID 14598172, 6361812, 8132483
   MetaNetX MNXR105470

1162. MAR00157
   butyryl-CoA [cytosol] -> butyryl-CoA [mitochondria] Closed in the default model.

1163. Transport of Hexadecenoate (N-C16:1) via Carnitine Antiport, Mitochondrial, EC 2.7.1.91
   L-carnitine [mitochondria] + palmitolate [cytosol] <-> L-carnitine [cytosol] + palmitolate [mitochondria]
   Evidence: PMID 22041191

1164. MAR02590
   L-carnitine [cytosol] -> L-carnitine [mitochondria]
   Genes: SLC25A20 or SLC22A5
   Evidence: PMID 10460205, 1296165, 16288981, 17466261, 2199597, 6219439, 6361812, 8353366
   MetaNetX MNXR95412 Closed in the default model.

1165. MAR03026
   L-carnitine [cytosol] -> L-carnitine [peroxisome]
   Genes: SLC22A5
   Evidence: PMID 10460205, 1296165, 16288981, 17466261, 2199597, 6219439, 6361812, 8353366 Closed in the default model.

1166. Facilitated Diffusion
   L-carnitine [cytosol] + L-palmitoylcarnitine [peroxisome] <-> L-carnitine [peroxisome] + L-palmitoylcarnitine [cytosol]
   Evidence: PMID 14598172, 1735445, 18406340, 1988962, 2351134, 2355017, 6361812, 7892212, 8132483
   MetaNetX MNXR105417

1167. Esterification of Butyrylcoa to Butyrylcarnitine for Transport
   butyryl-CoA + L-carnitine <-> CoA + O-butanoylcarnitine  (peroxisome)
   Genes: CROT
   Evidence: PMID 11356164, 15492013

1168. Transport of Bytyrylcarnitine from Peroxisomes
   O-butanoylcarnitine [peroxisome] <-> O-butanoylcarnitine [cytosol]
   Genes: SLC25A20
   Evidence: PMID 11257506

1169. Transport of Bytyrylcarnitine into Mitochondrial Matrix
   O-butanoylcarnitine [cytosol] <-> O-butanoylcarnitine [mitochondria]
   Genes: SLC25A20
   Evidence: PMID 11257506
   MetaNetX MNXR96415

1170. Transport of Butyryl Carnitine
   O-butanoylcarnitine [extracellular] <-> O-butanoylcarnitine [cytosol]

1171. Esterification of Of Hexanoylcoa for Transport into Cytosol
   hexanoyl-CoA + L-carnitine <-> CoA + Hexanoyl Carnitine  (peroxisome)
   Genes: CROT
   Evidence: PMID 15492013

1172. Transport of Hexanoylcarnitine into Cytosol
   Hexanoyl Carnitine [peroxisome] <-> Hexanoyl Carnitine [cytosol]
   Genes: SLC25A20
   Evidence: PMID 11257506

1173. Transport of Hexanoyl Carnitine
   Hexanoyl Carnitine [extracellular] <-> Hexanoyl Carnitine [cytosol]

1174. Transport of L-Palmitoylcarnitine
   L-palmitoylcarnitine [cytosol] + Na+ [cytosol] -> Na+ [extracellular] + L-palmitoylcarnitine [extracellular]
   Genes: SLC22A5

1175. Transport of L-Palmitoylcarnitine
   L-palmitoylcarnitine [extracellular] -> L-palmitoylcarnitine [cytosol] Closed in the default model.

1176. MAR02777
   L-carnitine [cytosol] -> L-carnitine [endoplasmic reticulum]
   Genes: SLC22A5
   Evidence: PMID 10460205, 1296165, 16288981, 17466261, 2199597, 6219439, 6361812, 8353366
   MetaNetX MNXR96906 Closed in the default model.

1177. Utilized Transport
   arachidonate [cytosol] + L-carnitine [endoplasmic reticulum] -> arachidonate [endoplasmic reticulum] + L-carnitine [cytosol]
   Evidence: PMID 17466261
   MetaNetX MNXR106317 Closed in the default model.

1178. L-Carnitine Outward Transport (H+ Antiport)
   H+ [extracellular] + L-carnitine [cytosol] -> H+ [cytosol] + L-carnitine [extracellular]
   Genes: SLC22A4
   Evidence: PMID 12883891
   MetaNetX MNXR96910 Closed in the default model.

1179. Transport of Hexadecenoate (N-C16:1) via Carnitine Antiport, EC 2.7.8.27
   L-carnitine [extracellular] + palmitolate [cytosol] <-> L-carnitine [cytosol] + palmitolate [extracellular]
   Evidence: PMID 22041191

1180. Facilitated Diffusion
   L-carnitine [cytosol] + linoleic-carnitine [peroxisome] -> L-carnitine [peroxisome] + linoleic-carnitine [cytosol]
   Evidence: PMID 14598172, 1735445, 18406340, 1988962, 2351134, 2355017, 6361812, 7892212, 8132483
   MetaNetX MNXR105419

1181. Transport of Linoleyl Carnitine, Sodium Symport, EC 3.1.1.4
   linoleic-carnitine [cytosol] + Na+ [cytosol] -> Na+ [extracellular] + linoleic-carnitine [extracellular] Closed in the default model.

1182. Transport of Linoleyl Carnitine
   linoleic-carnitine [extracellular] <-> linoleic-carnitine [cytosol]

1183. Transport of Linoleyl Carnitine, Diffusion
   linoleic-carnitine [cytosol] -> linoleic-carnitine [extracellular] Closed in the default model.

1184. Facilitated Diffusion
   L-carnitine [cytosol] + arachidonyl-carnitine [peroxisome] -> arachidonyl-carnitine [cytosol] + L-carnitine [peroxisome]
   Evidence: PMID 14598172, 1735445, 18406340, 1988962, 2351134, 2355017, 6361812, 7892212, 8132483
   MetaNetX MNXR105421

1185. Utilized Transport
   gamma-linolenate [endoplasmic reticulum] + L-carnitine [cytosol] -> gamma-linolenate [cytosol] + L-carnitine [endoplasmic reticulum]
   Evidence: PMID 17466261
   MetaNetX MNXR106322 Closed in the default model.

1186. MAR00403
   ATP [cytosol] + gamma-linolenate [cytosol] + H2O [cytosol] -> ADP [cytosol] + gamma-linolenate [extracellular] + H+ [cytosol] + Pi [cytosol]
   Genes: ABCA1
   Evidence: PMID 16858612
   MetaNetX MNXR105492

1187. MAR00016
   0.0001 (10Z)-heptadecenoic acid + 0.0023 (11Z,14Z)-eicosadienoic acid + 0.0003 (11Z,14Z,17Z)-eicosatrienoic acid + 0.0002 (13Z)-eicosenoic acid + 0.003 (13Z)-octadecenoic acid + 0.0001 (13Z,16Z)-docosadienoic acid + 0.0001 (4Z,7Z,10Z,13Z,16Z)-DPA + 0.0001 (6Z,9Z)-octadecadienoic acid + 0.0001 (6Z,9Z,12Z,15Z,18Z)-TPA + 0.0001 (6Z,9Z,12Z,15Z,18Z,21Z)-THA + 0.0001 (7Z)-octadecenoic acid + 0.0004 (7Z)-tetradecenoic acid + 0.0023 (9E)-tetradecenoic acid + 0.0001 (9Z,12Z,15Z,18Z)-TTA + 0.0001 (9Z,12Z,15Z,18Z,21Z)-TPA + 0.0001 10,13,16,19-docosatetraenoic acid + 0.0001 10,13,16-docosatriynoic acid + 0.0001 12,15,18,21-tetracosatetraenoic acid + 0.0001 13,16,19-docosatrienoic acid + 0.0045 7-palmitoleic acid + 0.0002 8,11-eicosadienoic acid + 0.001 9-eicosenoic acid + 0.0037 9-heptadecylenic acid + 0.0008 adrenic acid + 0.0051 arachidonate + 0.0002 behenic acid + 0.0001 cerotic acid + 0.0001 cis-cetoleic acid + 0.0002 cis-erucic acid + 0.0046 cis-gondoic acid + 0.0204 cis-vaccenic acid + 0.0012 DHA + 0.0021 dihomo-gamma-linolenate + 0.0009 DPA + 0.0009 eicosanoate + 0.0001 elaidate + 0.0009 EPA + 0.0005 gamma-linolenate + 0.0001 henicosanoic acid + 0.0061 lauric acid + 0.0001 lignocerate + 0.1573 linoleate + 0.0073 linolenate + 0.0001 margaric acid + 0.0001 mead acid + 0.035 myristic acid + 0.0001 nervonic acid + 0.0001 nonadecylic acid + 0.383 oleate + 0.0004 omega-3-arachidonic acid + 0.2478 palmitate + 0.0395 palmitolate + 0.0039 pentadecylic acid + 0.0001 physeteric acid + 0.0613 stearate + 0.0001 stearidonic acid + 0.0001 tricosanoic acid + 0.0001 tridecylic acid + 0.0001 ximenic acid -> NEFA blood pool out  (extracellular) Closed in the default model.

1188. MAR00400
   gamma-linolenate [extracellular] -> gamma-linolenate [cytosol]
   Genes: SLC27A6 or FABP3 or SLC27A1 or CD36 or SLC27A3 or FABP2 or FABP1 or FABP7 or FABP5 or SLC27A4 or FABP6 or FABP4 or FABP12 or FABP9
   Evidence: PMID 12883891, 12856180, 11023036, 1554704, 18021224, 4553030, 793184, 8725559, 8781017, 12739169
   MetaNetX MNXR101114 Closed in the default model.

1189. Utilized Transport
   L-carnitine [endoplasmic reticulum] + palmitate [cytosol] -> L-carnitine [cytosol] + palmitate [endoplasmic reticulum]
   Evidence: PMID 17466261
   MetaNetX MNXR106318 Closed in the default model.

1190. Utilized Transport
   L-carnitine [cytosol] + linolenate [endoplasmic reticulum] -> L-carnitine [endoplasmic reticulum] + linolenate [cytosol]
   Evidence: PMID 17466261
   MetaNetX MNXR106323 Closed in the default model.

1191. Utilized Transport
   L-carnitine [endoplasmic reticulum] + oleate [cytosol] -> L-carnitine [cytosol] + oleate [endoplasmic reticulum]
   Evidence: PMID 17466261
   MetaNetX MNXR106319 Closed in the default model.

1192. Utilized Transport
   dihomo-gamma-linolenate [endoplasmic reticulum] + L-carnitine [cytosol] -> dihomo-gamma-linolenate [cytosol] + L-carnitine [endoplasmic reticulum]
   Evidence: PMID 17466261
   MetaNetX MNXR106325 Closed in the default model.

1193. MAR00407
   ATP [cytosol] + dihomo-gamma-linolenate [cytosol] + H2O [cytosol] -> ADP [cytosol] + dihomo-gamma-linolenate [extracellular] + H+ [cytosol] + Pi [cytosol]
   Genes: ABCA1
   Evidence: PMID 16858612
   MetaNetX MNXR105496 Closed in the default model.

1194. MAR00404
   dihomo-gamma-linolenate [extracellular] -> dihomo-gamma-linolenate [cytosol]
   Genes: SLC27A6 or FABP3 or SLC27A1 or CD36 or SLC27A3 or FABP2 or FABP1 or FABP7 or FABP5 or SLC27A4 or FABP6 or FABP4 or FABP12 or FABP9
   Evidence: PMID 12856180, 12883891, 11023036, 1554704, 18021224, 4553030, 793184, 8725559, 8781017, 12739169

1195. Utilized Transport
   L-carnitine [endoplasmic reticulum] + stearidonic acid [cytosol] -> L-carnitine [cytosol] + stearidonic acid [endoplasmic reticulum]
   Evidence: PMID 17466261
   MetaNetX MNXR106320 Closed in the default model.

1196. Utilized Transport
   L-carnitine [endoplasmic reticulum] + linoleate [cytosol] -> L-carnitine [cytosol] + linoleate [endoplasmic reticulum]
   Evidence: PMID 17466261
   MetaNetX MNXR106321 Closed in the default model.

1197. Utilized Transport
   L-carnitine [endoplasmic reticulum] + palmitolate [cytosol] -> L-carnitine [cytosol] + palmitolate [endoplasmic reticulum]
   Evidence: PMID 17466261
   MetaNetX MNXR106324 Closed in the default model.

1198. Transport of Octadecenoyl Coeznyme A into the Enterocytes
   2 oleate [cytosol] <-> 2 oleate [endoplasmic reticulum]
   Genes: FABP1
   Evidence: PMID 9555061, 18511927, 9054409, 9082452, 19019918
   MetaNetX MNXR102145

1199. MAR00351
   ATP [cytosol] + H2O [cytosol] + linolenate [cytosol] -> ADP [cytosol] + H+ [cytosol] + linolenate [extracellular] + Pi [cytosol]
   Genes: ABCA1
   Evidence: PMID 16858612
   MetaNetX MNXR105493 Closed in the default model.

1200. MAR00348
   linolenate [extracellular] -> linolenate [cytosol]
   Genes: SLC27A6 or FABP3 or SLC27A1 or CD36 or SLC27A3 or FABP2 or FABP1 or FABP7 or FABP5 or SLC27A4 or FABP6 or FABP4 or FABP12 or FABP9
   Evidence: PMID 12883891, 12856180, 11023036, 1554704, 18021224, 4553030, 793184, 8725559, 8781017, 12739169
   MetaNetX MNXR101110

1201. Palmitate Er Export
   palmitate [endoplasmic reticulum] -> palmitate [cytosol]
   MetaNetX MNXR99101 Closed in the default model.

1202. MAR00224
   ATP [cytosol] + H2O [cytosol] + palmitate [cytosol] -> ADP [cytosol] + H+ [cytosol] + palmitate [extracellular] + Pi [cytosol]
   Genes: ABCA1
   Evidence: PMID 16858612
   MetaNetX MNXR105487

1203. MAR00216
   palmitate [extracellular] -> palmitate [cytosol]
   Genes: SLC27A6 or FABP3 or SLC27A1 or CD36 or SLC27A3 or FABP2 or FABP1 or FABP7 or FABP5 or SLC27A4 or FABP6 or FABP4 or FABP12 or FABP9
   Evidence: PMID 12883891, 12856180, 11023036, 1554704, 18021224, 4553030, 793184, 8725559, 8781017, 12739169
   MetaNetX MNXR99101 Closed in the default model.

1204. ATP-Binding Cassette (ABC) Tcdb:3.A.1.203.3
   ATP [cytosol] + H2O [cytosol] + palmitate [cytosol] -> ADP [cytosol] + H+ [cytosol] + palmitate [peroxisome] + Pi [cytosol]
   Genes: ABCD1
   Evidence: PMID 18619829
   MetaNetX MNXR105487

1205. MAR09678
   palmitate [peroxisome] -> palmitate [cytosol]

1206. MAR08939, EC 6.2.1.-
   Na+ [extracellular] + palmitate [extracellular] -> Na+ [cytosol] + palmitate [cytosol]
   Genes: SLC27A6 or SLC27A1 or SLC27A3 or SLC27A4
   MetaNetX MNXR99452 Closed in the default model.

1207. Transport of Hexadecanoate
   ATP [cytosol] + CoA [cytosol] + palmitate [extracellular] -> AMP [cytosol] + palmitoyl-CoA [cytosol] + PPi [cytosol]
   Genes: SLC27A4
   Evidence: PMID 10518211, 20086080, 12856180, 26635907
   MetaNetX MNXR102341 Closed in the default model.

1208. MAR03011
   ATP [cytosol] + H2O [cytosol] + palmitoyl-CoA [cytosol] -> ADP [cytosol] + H+ [cytosol] + palmitoyl-CoA [peroxisome] + Pi [cytosol]
   Genes: IDH3G or PDZD4 or ABCD1 or SLC6A8 or PNCK or DUSP9 or SSR4 or SRPK3 or BCAP31 or PLXNB3 or L1CAM
   Evidence: PMID 18619829 Closed in the default model.

1209. Fatty Acid Intracellular Transport
   palmitoyl-CoA [cytosol] -> palmitoyl-CoA [peroxisome]
   MetaNetX MNXR103046 Closed in the default model.

1210. Transport of Palmitoyl Coenzyme A
   2 palmitoyl-CoA [cytosol] <-> 2 palmitoyl-CoA [endoplasmic reticulum]
   Genes: FABP1
   Evidence: PMID 9555061, 18511927, 9054409, 9082452, 19019918
   MetaNetX MNXR103046

1211. MAR00225
   palmitolate [extracellular] -> palmitolate [cytosol]
   Genes: SLC27A6 or FABP3 or SLC27A1 or CD36 or SLC27A3 or FABP2 or FABP1 or FABP7 or FABP5 or SLC27A4 or FABP6 or FABP4 or FABP12 or FABP9
   Evidence: PMID 12856180, 12883891, 11023036, 1554704, 18021224, 4553030, 793184, 8725559, 8781017, 12739169
   MetaNetX MNXR99102 Closed in the default model.

1212. MAR00231
   ATP [cytosol] + H2O [cytosol] + palmitolate [cytosol] -> ADP [cytosol] + H+ [cytosol] + palmitolate [extracellular] + Pi [cytosol]
   Genes: ABCA1
   Evidence: PMID 16858612
   MetaNetX MNXR105495 Closed in the default model.

1213. MAR06262
   prostaglandin B2 [cytosol] -> prostaglandin B2 [extracellular]
   Genes: SLC22A10
   Evidence: PMID 12883891, 12856180, 11023036, 1554704, 18021224, 4553030, 793184, 8725559, 8781017, 12739169
   MetaNetX MNXR106241 Closed in the default model.

1214. MAR06172
   glutathionyl-leukotriene C4 [cytosol] + HCO3- [cytosol] + prostaglandin B2 [extracellular] -> glutathionyl-leukotriene C4 [extracellular] + HCO3- [extracellular] + prostaglandin B2 [cytosol]
   Genes: SLCO1B1
   Evidence: PMID 14579113, 11076396
   MetaNetX MNXR106163 Closed in the default model.

1215. MAR06173
   HCO3- [cytosol] + prostaglandin B2 [extracellular] + S-glutathionyl-2-4-dinitrobenzene [cytosol] -> HCO3- [extracellular] + prostaglandin B2 [cytosol] + S-glutathionyl-2-4-dinitrobenzene [extracellular]
   Genes: SLCO1B1
   Evidence: PMID 14579113, 11076396
   MetaNetX MNXR106164 Closed in the default model.

1216. MAR06174
   HCO3- [cytosol] + prostaglandin B2 [extracellular] + S-glutathionyl-ethacrynic acid [cytosol] -> HCO3- [extracellular] + prostaglandin B2 [cytosol] + S-glutathionyl-ethacrynic acid [extracellular]
   Genes: SLCO1B1
   Evidence: PMID 14579113, 11076396
   MetaNetX MNXR106165 Closed in the default model.

1217. MAR06256
   leukotriene F4 [cytosol] -> leukotriene F4 [extracellular]
   Genes: SLC22A10
   Evidence: PMID 12883891, 12856180, 11023036, 1554704, 18021224, 4553030, 793184, 8725559, 8781017, 12739169 Closed in the default model.

1218. MAR06157
   glutathionyl-leukotriene C4 [cytosol] + HCO3- [cytosol] + leukotriene F4 [extracellular] -> glutathionyl-leukotriene C4 [extracellular] + HCO3- [extracellular] + leukotriene F4 [cytosol]
   Genes: SLCO1B1
   Evidence: PMID 14579113, 11076396
   MetaNetX MNXR106148 Closed in the default model.

1219. MAR06158
   HCO3- [cytosol] + leukotriene F4 [extracellular] + S-glutathionyl-2-4-dinitrobenzene [cytosol] -> HCO3- [extracellular] + leukotriene F4 [cytosol] + S-glutathionyl-2-4-dinitrobenzene [extracellular]
   Genes: SLCO1B1
   Evidence: PMID 14579113, 11076396
   MetaNetX MNXR106149 Closed in the default model.

1220. MAR06159
   HCO3- [cytosol] + leukotriene F4 [extracellular] + S-glutathionyl-ethacrynic acid [cytosol] -> HCO3- [extracellular] + leukotriene F4 [cytosol] + S-glutathionyl-ethacrynic acid [extracellular]
   Genes: SLCO1B1
   Evidence: PMID 14579113, 11076396
   MetaNetX MNXR106150 Closed in the default model.

1221. MAR06270
   prostaglandin F1alpha [cytosol] -> prostaglandin F1alpha [extracellular]
   Genes: SLC22A10
   Evidence: PMID 12883891, 12856180, 11023036, 1554704, 18021224, 4553030, 793184, 8725559, 8781017, 12739169
   MetaNetX MNXR106249 Closed in the default model.

1222. MAR06196
   glutathionyl-leukotriene C4 [cytosol] + HCO3- [cytosol] + prostaglandin F1alpha [extracellular] -> glutathionyl-leukotriene C4 [extracellular] + HCO3- [extracellular] + prostaglandin F1alpha [cytosol]
   Genes: SLCO1B1
   Evidence: PMID 14579113, 11076396
   MetaNetX MNXR106187 Closed in the default model.

1223. MAR06197
   HCO3- [cytosol] + prostaglandin F1alpha [extracellular] + S-glutathionyl-2-4-dinitrobenzene [cytosol] -> HCO3- [extracellular] + prostaglandin F1alpha [cytosol] + S-glutathionyl-2-4-dinitrobenzene [extracellular]
   Genes: SLCO1B1
   Evidence: PMID 14579113, 11076396
   MetaNetX MNXR106188 Closed in the default model.

1224. MAR06235
   GSH [cytosol] + HCO3- [cytosol] + prostaglandin F1alpha [extracellular] -> GSH [extracellular] + HCO3- [extracellular] + prostaglandin F1alpha [cytosol]
   Genes: SLCO2A1
   Evidence: PMID 11076394, 11076396, 14579113
   MetaNetX MNXR106227 Closed in the default model.

1225. MAR01331
   prostaglandin D2 [cytosol] <-> prostaglandin D2 [endoplasmic reticulum]
   Rhea 50979, 50976

1226. MAR06260
   prostaglandin A2 [cytosol] -> prostaglandin A2 [extracellular]
   Evidence: PMID 12883891, 12856180, 11023036, 1554704, 18021224, 4553030, 793184, 8725559, 8781017, 12739169
   MetaNetX MNXR106239 Closed in the default model.

1227. MAR06166
   glutathionyl-leukotriene C4 [cytosol] + HCO3- [cytosol] + prostaglandin A2 [extracellular] -> glutathionyl-leukotriene C4 [extracellular] + HCO3- [extracellular] + prostaglandin A2 [cytosol]
   Genes: SLCO1B1
   Evidence: PMID 14579113, 11076396
   MetaNetX MNXR106157 Closed in the default model.

1228. Transport of Prostaglandin A2, Lactate Antiport
   L-lactate [extracellular] + prostaglandin A2 [cytosol] -> L-lactate [cytosol] + prostaglandin A2 [extracellular]
   Evidence: PMID 11997326 Closed in the default model.

1229. MAR06018
   L-lactate [cytosol] + pyruvate [extracellular] -> L-lactate [extracellular] + pyruvate [cytosol]
   Genes: SLC16A8 or SLC16A6 or SLC16A7 or SLC16A3 or SLC16A1 or SLC16A4 or SLC16A5
   Evidence: PMID 12739169
   MetaNetX MNXR105999 Closed in the default model.

1230. MAR05998
   H+ [extracellular] + L-lactate [extracellular] -> H+ [cytosol] + L-lactate [cytosol]
   Genes: SLC16A8 or SLC16A6 or SLC16A7 or SLC16A3 or SLC16A1 or SLC16A4 or SLC16A5
   Evidence: PMID 12739169, 18305372 Closed in the default model.

1231. MAR06033
   acetate [extracellular] + L-lactate [cytosol] -> acetate [cytosol] + L-lactate [extracellular]
   Genes: SLC16A8 or SLC16A6 or SLC16A7 or SLC16A3 or SLC16A1 or SLC16A4 or SLC16A5
   Evidence: PMID 12739169
   MetaNetX MNXR106014 Closed in the default model.

1232. MAR06032
   acetate [cytosol] + propanoate [extracellular] -> acetate [extracellular] + propanoate [cytosol]
   Genes: SLC16A8 or SLC16A6 or SLC16A7 or SLC16A3 or SLC16A1 or SLC16A4 or SLC16A5
   Evidence: PMID 12739169
   MetaNetX MNXR106013 Closed in the default model.

1233. MAR06036
   (R)-3-hydroxybutanoate [cytosol] + acetate [extracellular] -> (R)-3-hydroxybutanoate [extracellular] + acetate [cytosol]
   Genes: SLC16A8 or SLC16A6 or SLC16A7 or SLC16A3 or SLC16A1 or SLC16A4 or SLC16A5
   Evidence: PMID 12739169
   MetaNetX MNXR106017 Closed in the default model.

1234. MAR06034
   acetate [cytosol] + butyrate [extracellular] -> acetate [extracellular] + butyrate [cytosol]
   Genes: SLC16A8 or SLC16A6 or SLC16A7 or SLC16A3 or SLC16A1 or SLC16A4 or SLC16A5
   Evidence: PMID 12739169
   MetaNetX MNXR106015 Closed in the default model.

1235. MAR06051
   butyrate [cytosol] + retinoate [extracellular] -> butyrate [extracellular] + retinoate [cytosol]
   Genes: SLC16A8 or SLC16A6 or SLC16A7 or SLC16A3 or SLC16A1 or SLC16A4 or SLC16A5
   Evidence: PMID 12739169
   MetaNetX MNXR106032 Closed in the default model.

1236. MAR06046
   acetoacetate [cytosol] + butyrate [extracellular] -> acetoacetate [extracellular] + butyrate [cytosol]
   Genes: SLC16A8 or SLC16A6 or SLC16A7 or SLC16A3 or SLC16A1 or SLC16A4 or SLC16A5
   Evidence: PMID 12739169
   MetaNetX MNXR106027 Closed in the default model.

1237. MAR06047
   (R)-3-hydroxybutanoate [cytosol] + acetoacetate [extracellular] -> (R)-3-hydroxybutanoate [extracellular] + acetoacetate [cytosol]
   Genes: SLC16A8 or SLC16A6 or SLC16A7 or SLC16A3 or SLC16A1 or SLC16A4 or SLC16A5
   Evidence: PMID 12739169
   MetaNetX MNXR106028 Closed in the default model.

1238. MAR06005
   acetoacetate [cytosol] + retinoate [extracellular] -> acetoacetate [extracellular] + retinoate [cytosol]
   Genes: SLC16A8 or SLC16A6 or SLC16A7 or SLC16A3 or SLC16A1 or SLC16A4 or SLC16A5
   Evidence: PMID 12739169
   MetaNetX MNXR105986 Closed in the default model.

1239. MAR08721
   retinoate [cytosol] -> retinoate [extracellular]
   MetaNetX MNXR103426 Closed in the default model.

1240. MAR06013
   2-hydroxybutyrate [cytosol] + retinoate [extracellular] -> 2-hydroxybutyrate [extracellular] + retinoate [cytosol]
   Genes: SLC16A8 or SLC16A6 or SLC16A7 or SLC16A3 or SLC16A1 or SLC16A4 or SLC16A5
   Evidence: PMID 12739169
   MetaNetX MNXR105994 Closed in the default model.

1241. MAR08722
   retinoate [cytosol] -> retinoate [endoplasmic reticulum]
   MetaNetX MNXR103426

1242. MAR06020
   pyruvate [cytosol] + retinoate [extracellular] -> pyruvate [extracellular] + retinoate [cytosol]
   Genes: SLC16A8 or SLC16A6 or SLC16A7 or SLC16A3 or SLC16A1 or SLC16A4 or SLC16A5
   Evidence: PMID 12739169
   MetaNetX MNXR106001 Closed in the default model.

1243. MAR04928
   H+ [extracellular] + pyruvate [extracellular] -> H+ [cytosol] + pyruvate [cytosol]
   Genes: SLC16A8 or SLC16A6 or SLC16A7 or SLC16A3 or SLC16A1 or SLC16A4 or SLC16A5
   Evidence: PMID 12739169, 18305372
   Rhea 64721, 64720; MetaNetX MNXR103385 Closed in the default model.

1244. MAR04926
   H+ [cytosol] + pyruvate [cytosol] -> H+ [mitochondria] + pyruvate [mitochondria]
   Genes: MPC1 or MPC2 or MPC1L
   Evidence: PMID 12739169, 18305372
   MetaNetX MNXR103385

1245. MAR05426
   acetoacetate [cytosol] + pyruvate [mitochondria] -> acetoacetate [mitochondria] + pyruvate [cytosol]
   MetaNetX MNXR105475 Closed in the default model.

1246. MAR04930
   H+ [cytosol] + pyruvate [cytosol] -> H+ [peroxisome] + pyruvate [peroxisome]
   Genes: SLC16A8 or SLC16A6 or SLC16A7 or SLC16A3 or SLC16A1 or SLC16A4 or SLC16A5
   Evidence: PMID 12739169, 18305372
   Rhea 64723, 64720; MetaNetX MNXR103385 Closed in the default model.

1247. MAR06017
   propanoate [cytosol] + pyruvate [extracellular] -> propanoate [extracellular] + pyruvate [cytosol]
   Genes: SLC16A8 or SLC16A6 or SLC16A7 or SLC16A3 or SLC16A1 or SLC16A4 or SLC16A5
   Evidence: PMID 12739169
   MetaNetX MNXR105998 Closed in the default model.

1248. MAR06010
   2-hydroxybutyrate [cytosol] + propanoate [extracellular] -> 2-hydroxybutyrate [extracellular] + propanoate [cytosol]
   Genes: SLC16A8 or SLC16A6 or SLC16A7 or SLC16A3 or SLC16A1 or SLC16A4 or SLC16A5
   Evidence: PMID 12739169
   MetaNetX MNXR105991 Closed in the default model.

1249. MAR06044
   propanoate [cytosol] + retinoate [extracellular] -> propanoate [extracellular] + retinoate [cytosol]
   Genes: SLC16A8 or SLC16A6 or SLC16A7 or SLC16A3 or SLC16A1 or SLC16A4 or SLC16A5
   Evidence: PMID 12739169
   MetaNetX MNXR106025 Closed in the default model.

1250. MAR06042
   L-lactate [cytosol] + propanoate [extracellular] -> L-lactate [extracellular] + propanoate [cytosol]
   Genes: SLC16A8 or SLC16A6 or SLC16A7 or SLC16A3 or SLC16A1 or SLC16A4 or SLC16A5
   Evidence: PMID 12739169
   MetaNetX MNXR106023 Closed in the default model.

1251. MAR06011
   2-hydroxybutyrate [cytosol] + L-lactate [extracellular] -> 2-hydroxybutyrate [extracellular] + L-lactate [cytosol]
   Genes: SLC16A8 or SLC16A6 or SLC16A7 or SLC16A3 or SLC16A1 or SLC16A4 or SLC16A5
   Evidence: PMID 12739169
   MetaNetX MNXR105992 Closed in the default model.

1252. MAR06048
   butyrate [extracellular] + L-lactate [cytosol] -> butyrate [cytosol] + L-lactate [extracellular]
   Genes: SLC16A8 or SLC16A6 or SLC16A7 or SLC16A3 or SLC16A1 or SLC16A4 or SLC16A5
   Evidence: PMID 12739169
   MetaNetX MNXR106029 Closed in the default model.

1253. Butyrate Mitochondrial Transport via Proton Symport, Reversible
   butyrate [cytosol] + H+ [cytosol] <-> H+ [mitochondria] + butyrate [mitochondria]
   Genes: SLC16A1
   MetaNetX MNXR96353